AGORA2 Helicobacter pylori Hp P 25c: Cholesterol metabolism
Organism: Helicobacter pylori Hp P 25c
4 reactions and 3 genes.
Reactions are grouped by the subsystem they have in other AGORA2 strains.

- Dimethylallyl diphosphate + Isopentenyl diphosphate -> Geranyl diphosphate + Diphosphate in the cytoplasm. Dimethylallyltranstransferase (EC 2.5.1.1), encoded by unknown genes and AYS75_RS05470 and unknown gene. Rhea 22411; KEGG R01658; MetaNetX MNXR97512.
- Geranyl diphosphate + Isopentenyl diphosphate -> Farnesyl diphosphate + Diphosphate in the cytoplasm. Geranyltranstransferase (EC 2.5.1.10), encoded by (unknown gene and AYS75_RS05470 and unknown genes or AYS75_RS05470. Rhea 19364; KEGG R02003; MetaNetX MNXR99634.
- Farnesyl diphosphate + Isopentenyl diphosphate -> Diphosphate + trans,trans,cis-Geranylgeranyl diphosphate in the cytoplasm. Farnesyltranstransferase (Trans, Trans, Cis-Geranylgeranyl Diphosphate-Generating) (EC 2.5.1.-), encoded by AYS75_RS06480. MetaNetX MNXR99666.
- H+ + NADH + O2 + squalene -> (S)-2,3-epoxysqualene + H2O + NAD+ in the cytoplasm. Squalene epoxidase (nad[c]), encoded by WP_000494605.1. MetaNetX MNXR4898.